One subsystem of Lactobacillus johnsonii strain UMNLJ95 (Tjmoutinho/Lactobacillus), a genome-scale metabolic model of Lactobacillus johnsonii: 5 reactions and 8 genes.
The model file names no subsystems; reactions are grouped by the subsystem or pathway that their identifiers have in BiGG, VMH, KEGG or MetaCyc, so a group may be only a fragment of its pathway.

1. Malonyl-CoA:pyruvate carboxytransferase, EC 2.1.3.1
   Pyruvate + Malonyl-CoA ⇌ Acetyl-CoA + Oxaloacetate  (cytosol)
   Genes: 33959_._340_._peg_._257

2. (S)-2-Methyl-3-oxopropanoyl-CoA:pyruvate carboxyltransferase, EC 2.1.3.1
   Pyruvate + D-methylmalonyl-CoA ⇌ Oxaloacetate + Propionyl-CoA  (cytosol)
   Genes: 33959_._340_._peg_._257

3. propanoyl-CoA:phosphate propanoyltransferase, EC 2.3.1.-, 2.3.1.222, 2.3.1.8
   Phosphate + Propionyl-CoA ⇌ CoA + Propionyl phosphate  (cytosol)
   Genes: 33959_._340_._peg_._716

4. ATP:propanoate phosphotransferase, EC 2.7.2.1, 2.7.2.15
   ATP + Propionate ⇌ ADP + Propionyl phosphate  (cytosol)
   Genes: 33959_._340_._peg_._1848 or 33959_._340_._peg_._542

5. 2-Hydroxybutyrate:NAD+ oxidoreductase, EC 1.1.1.27
   NAD + 2-Hydroxybutyrate ⇌ NADH + H+ + 2-Oxobutyrate  (cytosol)
   Genes: 33959_._340_._peg_._22 or 33959_._340_._peg_._453 or 33959_._340_._peg_._820 or 33959_._340_._peg_._95

Subsystem: Propanoate metabolism